Cardiolipin Biosynthesis CL(i-13:0/a-13:0/a-17:0/i-19:0)[rac] (PW363350)

Organism: Homo sapiens
Category: Metabolic

Summary
Cardiolipin (CL) is an important component of the inner mitochondrial membrane where it constitutes about 20% of the total lipid composition. It is essential for the optimal function of numerous enzymes that are involved in mitochondrial energy metabolism (Wikipedia). Cardiolipin biosynthesis occurs mainly in the mitochondria, but there also exists an alternative synthesis route for CDP-diacylglycerol that takes place in the endoplasmic reticulum. This second route may supplement this pathway. All membrane-localized enzymes are coloured dark green in the image. First, dihydroxyacetone phosphate (or glycerone phosphate) from glycolysis is used by the cytosolic enzyme glycerol-3-phosphate dehydrogenase [NAD(+)] to synthesize sn-glycerol 3-phosphate. Second, the mitochondrial outer membrane enzyme glycerol-3-phosphate acyltransferase esterifies an acyl-group to the sn-1 position of sn-glycerol 3-phosphate to form 1-acyl-sn-glycerol 3-phosphate (lysophosphatidic acid or LPA). Third, the enzyme 1-acyl-sn-glycerol-3-phosphate acyltransferase converts LPA into phosphatidic acid (PA or 1,2-diacyl-sn-glycerol 3-phosphate) by esterifying an acyl-group to the sn-2 position of the glycerol backbone. PA is then transferred to the inner mitochondrial membrane to continue cardiolipin synthesis. Fourth, magnesium-dependent phosphatidate cytidylyltransferase catalyzes the conversion of PA into CDP-diacylglycerol. Fifth, CDP-diacylglycerol--glycerol-3-phosphate 3-phosphatidyltransferase synthesizes phosphatidylglycerophosphate (PGP). Sixth, phosphatidylglycerophosphatase and protein-tyrosine phosphatase dephosphorylates PGP to form phosphatidylglycerol (PG). Last, cardiolipin synthase catalyzes the synthesis of cardiolipin by transferring a phosphatidyl group from a second CDP-diacylglycerol to PG. It requires a divalent metal cation cofactor.

Reactions among these elements
1. Dihydroxyacetone phosphate + NADH => Glycerol 3-phosphate + NAD; catalysed by Glycerol-3-phosphate dehydrogenase [NAD(+)], cytoplasmic (GPD1)
2. Isotridecanoyl-CoA + Glycerol 3-phosphate => Coenzyme A + LysoPA(i-13:0/0:0); catalysed by Glycerol-3-phosphate acyltransferase (GPAM)
3. LysoPA(i-13:0/0:0) + Anteisotridecanoyl-CoA => PA(i-13:0/a-13:0) + Coenzyme A; catalysed by 1-Acyl-sn-glycerol-3-phosphate acyltransferase epsilon (AGPAT5)
4. Cytidine triphosphate + PA(i-13:0/a-13:0) => Pyrophosphate + CDP-DG(i-13:0/a-13:0); catalysed by Phosphatidate cytidylyltransferase 2 (CDS2)
5. CDP-DG(i-13:0/a-13:0) + Glycerol 3-phosphate => PGP(i-13:0/a-13:0) + Cytidine monophosphate; catalysed by CDP-diacylglycerol--glycerol-3-phosphate 3-phosphatidyltransferase, mitochondrial (PGS1)

Proteins
Glycerol-3-phosphate dehydrogenase [NAD(+)], cytoplasmic (GPD1, P21695); 1-Acyl-sn-glycerol-3-phosphate acyltransferase epsilon (AGPAT5, Q9NUQ2); Phosphatidate cytidylyltransferase 2 (CDS2, O95674); CDP-diacylglycerol--glycerol-3-phosphate 3-phosphatidyltransferase, mitochondrial (PGS1, Q32NB8); Phosphatidylglycerophosphatase and protein-tyrosine phosphatase 1 (PTPMT1, Q8WUK0); Cardiolipin synthase (CRLS1, Q9UJA2); Glycerol-3-phosphate acyltransferase

Genes in the diagram
GPAM

Metabolites
Anteisotridecanoyl-CoA; CDP-DG(a-17:0/i-19:0); CDP-DG(i-13:0/a-13:0); Coenzyme A; Cytidine monophosphate; Cytidine triphosphate; Dihydroxyacetone phosphate; Glycerol 3-phosphate; Hydrogen Ion; Isotridecanoyl-CoA; LysoPA(i-13:0/0:0); NAD; NADH; PA(i-13:0/a-13:0); PG(16:0/16:0); PGP(i-13:0/a-13:0); Phosphate; Pyrophosphate; Water

References
PMID 16678169, PMID 21173190, PMID 22409430, PMID 18238778, PMID 16460752